One subsystem of PlantCoreMetabolism v1.3.0 (lisa-schoenherr/BHAC_C3_C4_model), a genome-scale metabolic model of an organism or community that the file does not name: 18 reactions.

- FRUCTOSE-16-DIPHOSPHATE <=> Glyceraldehyde3-phosphate + DIHYDROXY-ACETONE-PHOSPHATE in the plastid. F16ALDOLASE-RXN:Fructose-bisphosphate aldolase (EC 4.1.2.13), no gene assigned.
- Glyceraldehyde3-phosphate <=> DIHYDROXY-ACETONE-PHOSPHATE in the plastid. TRIOSEPISOMERIZATION-RXN:Triosephosphate isomerase (EC 5.3.1.1), no gene assigned.
- ERYTHROSE-4P + DIHYDROXY-ACETONE-PHOSPHATE => D-SEDOHEPTULOSE-1-7-P2 in the plastid. SEDOBISALDOL-RXN:NIL (EC 4.1.2.-), no gene assigned.
- H2O + D-SEDOHEPTULOSE-1-7-P2 => Pi + D-SEDOHEPTULOSE-7-P in the plastid. SEDOHEPTULOSE-BISPHOSPHATASE-RXN:Sedoheptulose-bisphosphatase (EC 3.1.3.37), no gene assigned.
- Glyceraldehyde3-phosphate + D-SEDOHEPTULOSE-7-P <=> XYLULOSE-5-PHOSPHATE + RIBOSE_5P in the plastid. 1TRANSKETO-RXN:Transketolase (EC 2.2.1.1), no gene assigned.
- RIBOSE_5P <=> RIBULOSE-5P in the plastid. RIB5PISOM-RXN:Ribose 5-phosphate epimerase (EC 5.3.1.6), no gene assigned.
- RIBULOSE-5P <=> XYLULOSE-5-PHOSPHATE in the plastid. RIBULP3EPIM-RXN:ribulose phosphate 3-epimerase (EC 5.1.3.1), no gene assigned.
- XYLULOSE-5-PHOSPHATE + ERYTHROSE-4P <=> FRUCTOSE-6P + Glyceraldehyde3-phosphate in the plastid. 2TRANSKETO-RXN:Transketolase (EC 2.2.1.1), no gene assigned.
- RIBULOSE-5P + ATP => D-RIBULOSE-15-P2 + 0.9 H+ + ADP in the plastid. PHOSPHORIBULOKINASE-RXN:Phosphoribulokinase (EC 2.7.1.19), no gene assigned.
- CARBON-DIOXIDE + D-RIBULOSE-15-P2 + H2O => 2 H+ + 2 3-Phosphoglycerate in the plastid. RIBULOSE-BISPHOSPHATE-CARBOXYLASE-RXN:Ribulose-bisphosphate carboxylase (EC 4.1.1.39), no gene assigned.
- 0.1 H+ + 3-Phosphoglycerate + ATP <=> 1,3-Bisphospho-D-glycerate + ADP in the plastid. PHOSGLYPHOS-RXN:Phosphoglycerate kinase (EC 2.7.2.3), no gene assigned.
- H+ + 1,3-Bisphospho-D-glycerate + NADPH => Glyceraldehyde3-phosphate + NADP + Pi in the plastid. 1.2.1.13-RXN:Glyceraldehyde-3-phosphate dehydrogenase (NADP+) (phosphorylating), no gene assigned.
- FRUCTOSE-16-DIPHOSPHATE <=> DIHYDROXY-ACETONE-PHOSPHATE + Glyceraldehyde3-phosphate in the cytoplasm. F16ALDOLASE-RXN:Fructose-bisphosphate aldolase (EC 4.1.2.13), no gene assigned.
- Glyceraldehyde3-phosphate <=> DIHYDROXY-ACETONE-PHOSPHATE in the cytoplasm. TRIOSEPISOMERIZATION-RXN:Triosephosphate isomerase (EC 5.3.1.1), no gene assigned.
- RIBULOSE-5P <=> XYLULOSE-5-PHOSPHATE in the cytoplasm. RIBULP3EPIM-RXN:ribulose phosphate 3-epimerase (EC 5.1.3.1), no gene assigned.
- 0.3 H+ + FRUCTOSE-16-DIPHOSPHATE + H2O => FRUCTOSE-6P + Pi in the cytoplasm. F16BDEPHOS-RXN:Fructose-bisphosphatase (EC 3.1.3.11), no gene assigned.
- FRUCTOSE-16-DIPHOSPHATE + H2O => Pi + FRUCTOSE-6P in the plastid. F16BDEPHOS-RXN:Fructose-bisphosphatase (EC 3.1.3.11), no gene assigned.
- 0.15 H+ + 3-Phosphoglycerate + ATP <=> 1,3-Bisphospho-D-glycerate + ADP in the cytoplasm. PHOSGLYPHOS-RXN:Phosphoglycerate kinase (EC 2.7.2.3), no gene assigned.

Subsystem: Calvin-Benson-Basshamcycle